SRR9221957.asm1 (Gibbons-Lab/2021_microbiome_course_data): NAD Metabolism
Organism: an organism or community that the file does not name
5 reactions and 4 genes.
The model file names no subsystems; reactions are grouped by the subsystem or pathway that their identifiers have in BiGG, VMH, KEGG or MetaCyc, so a group may be only a fragment of its pathway.

reaction | equation | compartment | EC | gene rule | PMID
Deamino-NAD+ nucleotidohydrolase | Deamino-NAD+ + H2O -> AMP + 2 H+ + Nicotinate D-ribonucleotide | cytosol | 3.6.1.22, 3.6.1.9 | k79_134_43 | -
5'-nucleotidase | H2O + Nicotinate D-ribonucleotide -> Nicotinate D-ribonucleoside + Phosphate | cytosol | 3.1.3.-, 3.1.3.5 | k79_116_22 | -
Nicotinate-mononucleotide adenylyltransferase | ATP + Deamino-NAD+ + L-Glutamine + H2O -> AMP + L-Glutamate + H+ + NAD+ + Diphosphate | cytosol | 6.3.5.1 | k79_26_52 | -
Nicotinamide ribonucleotide phosphohydrolase | H2O + NMN -> Phosphate + N Ribosylnicotinamide | cytosol | 3.1.3.-, 3.1.3.5 | k79_116_22 | -
Purine nucleoside phosphorylase | Phosphate + N Ribosylnicotinamide <-> H+ + Nicotinamide + Alpha-D-Ribose 1-phosphate | cytosol | 2.4.2.1 | k79_79_37 | -